Cardiolipin Biosynthesis CL(i-14:0/i-15:0/20:0/a-25:0) (PW449753)

Organism: Homo sapiens
Category: Metabolic

Description:
Cardiolipin (CL) is an important component of the inner mitochondrial membrane where it constitutes about 20% of the total lipid composition. It is essential for the optimal function of numerous enzymes that are involved in mitochondrial energy metabolism (Wikipedia). Cardiolipin biosynthesis occurs mainly in the mitochondria, but there also exists an alternative synthesis route for CDP-diacylglycerol that takes place in the endoplasmic reticulum. This second route may supplement this pathway. All membrane-localized enzymes are coloured dark green in the image. First, dihydroxyacetone phosphate (or glycerone phosphate) from glycolysis is used by the cytosolic enzyme glycerol-3-phosphate dehydrogenase [NAD(+)] to synthesize sn-glycerol 3-phosphate. Second, the mitochondrial outer membrane enzyme glycerol-3-phosphate acyltransferase esterifies an acyl-group to the sn-1 position of sn-glycerol 3-phosphate to form 1-acyl-sn-glycerol 3-phosphate (lysophosphatidic acid or LPA). Third, the enzyme 1-acyl-sn-glycerol-3-phosphate acyltransferase converts LPA into phosphatidic acid (PA or 1,2-diacyl-sn-glycerol 3-phosphate) by esterifying an acyl-group to the sn-2 position of the glycerol backbone. PA is then transferred to the inner mitochondrial membrane to continue cardiolipin synthesis. Fourth, magnesium-dependent phosphatidate cytidylyltransferase catalyzes the conversion of PA into CDP-diacylglycerol. Fifth, CDP-diacylglycerol--glycerol-3-phosphate 3-phosphatidyltransferase synthesizes phosphatidylglycerophosphate (PGP). Sixth, phosphatidylglycerophosphatase and protein-tyrosine phosphatase dephosphorylates PGP to form phosphatidylglycerol (PG). Last, cardiolipin synthase catalyzes the synthesis of cardiolipin by transferring a phosphatidyl group from a second CDP-diacylglycerol to PG. It requires a divalent metal cation cofactor.

Proteins:
Glycerol-3-phosphate dehydrogenase [NAD(+)], cytoplasmic (GPD1, P21695); 1-Acyl-sn-glycerol-3-phosphate acyltransferase epsilon (AGPAT5, Q9NUQ2); Phosphatidate cytidylyltransferase 2 (CDS2, O95674); CDP-diacylglycerol--glycerol-3-phosphate 3-phosphatidyltransferase, mitochondrial (PGS1, Q32NB8); Phosphatidylglycerophosphatase and protein-tyrosine phosphatase 1 (PTPMT1, Q8WUK0); Cardiolipin synthase (CRLS1, Q9UJA2); Glycerol-3-phosphate acyltransferase

Genes in the diagram:
GPAM

Metabolites:
CDP-DG(i-14:0/i-15:0); Coenzyme A; Cytidine monophosphate; Cytidine triphosphate; Dihydroxyacetone phosphate; Glycerol 3-phosphate; Hydrogen Ion; Isopentadecanoyl-CoA; Isotetradecanoyl-CoA; LysoPA(i-14:0/0:0); NAD; NADH; PA(i-14:0/i-15:0); PG(16:0/16:0); PGP(i-14:0/i-15:0); Phosphate; Pyrophosphate; Water

Reactions among these elements:
1. Dihydroxyacetone phosphate + NADH => Glycerol 3-phosphate + NAD; catalysed by Glycerol-3-phosphate dehydrogenase [NAD(+)], cytoplasmic (GPD1)
2. Isotetradecanoyl-CoA + Glycerol 3-phosphate => Coenzyme A + LysoPA(i-14:0/0:0); catalysed by Glycerol-3-phosphate acyltransferase (GPAM)
3. LysoPA(i-14:0/0:0) + Isopentadecanoyl-CoA => PA(i-14:0/i-15:0) + Coenzyme A; catalysed by 1-Acyl-sn-glycerol-3-phosphate acyltransferase epsilon (AGPAT5)
4. Cytidine triphosphate + PA(i-14:0/i-15:0) => Pyrophosphate + CDP-DG(i-14:0/i-15:0); catalysed by Phosphatidate cytidylyltransferase 2 (CDS2)
5. CDP-DG(i-14:0/i-15:0) + Glycerol 3-phosphate => PGP(i-14:0/i-15:0) + Cytidine monophosphate; catalysed by CDP-diacylglycerol--glycerol-3-phosphate 3-phosphatidyltransferase, mitochondrial (PGS1)

References:
PMID 16678169, PMID 21173190, PMID 22409430, PMID 18238778, PMID 16460752